Terpenoid backbone biosynthesis in Lactiplantibacillus plantarum WCFS1
Subsystem of model_Lplantarum_diamond_fast_sampler (BioSystemsUM/merlinv4_paper), a genome-scale metabolic model of Lactiplantibacillus plantarum WCFS1. It holds 9 reactions and 9 genes.

1. Pyruvate + D-Glyceraldehyde 3-phosphate <=> 1-Deoxy-D-xylulose 5-phosphate + CO2, EC 2.2.1.7
   Pyruvate + D-Glyceraldehyde 3-phosphate ⇌ 1-Deoxy-D-xylulose 5-phosphate + CO2  (inside)
   Genes: lp_2610

2. ATP + (R)-Mevalonate <=> ADP + (R)-5-Phosphomevalonate, EC 2.7.1.36
   ATP + (R)-Mevalonate ⇌ ADP + (R)-5-Phosphomevalonate  (inside)
   Genes: lp_1735

3. 4-(Cytidine 5'-diphospho)-2-C-methyl-D-erythritol + ATP <=> 2-Phospho-4-(cytidine 5'-diphospho)-2-C-methyl-D-erythritol + ADP, EC 2.7.1.148
   4-(Cytidine 5'-diphospho)-2-C-methyl-D-erythritol + ATP ⇌ 2-Phospho-4-(cytidine 5'-diphospho)-2-C-methyl-D-erythritol + ADP  (inside)
   Genes: lp_0460

4. ATP + (R)-5-Diphosphomevalonate <=> ADP + Orthophosphate + Isopentenyl diphosphate + CO2, EC 4.1.1.33
   ATP + (R)-5-Diphosphomevalonate ⇌ ADP + Isopentenyl diphosphate + Orthophosphate + CO2  (inside)
   Genes: lp_1734

5. Geranyl diphosphate + Isopentenyl diphosphate <=> Diphosphate + trans,trans-Farnesyl diphosphate, EC 2.5.1.10
   Isopentenyl diphosphate + Geranyl diphosphate ⇌ Diphosphate + trans,trans-Farnesyl diphosphate  (inside)
   Genes: lp_1602

6. trans,trans-Farnesyl diphosphate + 4 Isopentenyl diphosphate <=> all-trans-Heptaprenyl diphosphate + 4 Diphosphate, EC 2.5.1.30
   trans,trans-Farnesyl diphosphate + 4 Isopentenyl diphosphate ⇌ 4 Diphosphate + all-trans-Heptaprenyl diphosphate  (inside)
   Genes: lp_1066

7. Isopentenyl diphosphate <=> Dimethylallyl diphosphate, EC 5.3.3.2
   Isopentenyl diphosphate ⇌ Dimethylallyl diphosphate  (inside)
   Genes: lp_1732

8. Geranyl diphosphate + 7 Isopentenyl diphosphate <=> all-trans-Nonaprenyl diphosphate + 7 Diphosphate, EC 2.5.1.84
   7 Isopentenyl diphosphate + Geranyl diphosphate ⇌ 7 Diphosphate + all-trans-Nonaprenyl diphosphate  (inside)
   Genes: lp_1134

9. (R)-Mevalonate + CoA + 2 NADP+ <=> (S)-3-Hydroxy-3-methylglutaryl-CoA + 2 NADPH + 2 H+, EC 1.1.1.34
   2 NADP+ + (R)-Mevalonate + CoA ⇌ 2 H+ + 2 NADPH + (S)-3-Hydroxy-3-methylglutaryl-CoA  (inside)
   Genes: lp_0447